Pathway: Viral life cycle - HIV-1 - Sphingomonas sp. FARSPH
KEGG pathway sphf03250
Organism: Sphingomonas sp. FARSPH (Prokaryotes > Bacteria > Alphaproteobacteria > Sphingomonas)
Derived from the reference map by orthology, which does not show that the pathway is active here.
Class: Genetic Information Processing > Information processing in viruses

Genes:
  DM480_01280: peptidylprolyl isomerase [K03767; EC 5.2.1.8]
  DM480_11970: peptidylprolyl isomerase [K03767; EC 5.2.1.8]
